Pyruvate metabolism in Chlamydia trachomatis E/SotonE8
Subsystem of Path2Models BMID000000142472, a genome-scale metabolic model of Chlamydia trachomatis E/SotonE8. It holds 23 reactions and 26 genes.
The model assigns no subsystems; reactions are grouped by the KEGG pathway of their KEGG reaction, so a group may be only a fragment of its pathway. Arrows are two-way because the pipeline did not curate directions.

1. Acetyl-CoA:carbon-dioxide ligase (ADP-forming), EC 6.4.1.2
   H(+) + malonyl-CoA(5-) + ADP + phosphate ⇌ acetyl-CoA(4-) + ATP + bicarbonate  (intracellular)
   Genes: SOTONE8_00125 or SOTONE8_00126 or SOTONE8_00279 or SOTONE8_00307
   KEGG R00742

2. acetyl-CoA:enzyme N6-(dihydrolipoyl)lysine S-acetyltransferase, EC 2.3.1.12
   dihydrolipoylprotein + acetyl-CoA(4-) ⇌ CoA + [Dihydrolipoyllysine-residue acetyltransferase] S-acetyldihydrolipoyllysine  (intracellular)
   Genes: SOTONE8_00261 or SOTONE8_00259 or SOTONE8_00260 or SOTONE8_00595
   KEGG R02569

3. R03270, EC 1.2.4.1
   H(+) + [Dihydrolipoyllysine-residue acetyltransferase] S-acetyldihydrolipoyllysine + Thiamine diphosphate ⇌ 2-Hydroxyethyl-ThPP + Enzyme N6-(lipoyl)lysine  (intracellular)
   Genes: SOTONE8_00259 or SOTONE8_00260 or SOTONE8_00261 or SOTONE8_00595
   KEGG R03270

4. pyruvate:thiamin diphosphate acetaldehydetransferase (decarboxylating), EC 1.2.4.1, 2.2.1.6, 4.1.1.1
   H(+) + H(+) + pyruvate + Thiamine diphosphate ⇌ CO(2) + 2-Hydroxyethyl-ThPP  (intracellular)
   Genes: SOTONE8_00259 or SOTONE8_00260 or SOTONE8_00261 or SOTONE8_00595 or MetaCyc_GJU4_259_MONOMER or MetaCyc_GJU4_260_MONOMER or MetaCyc_GJU4_261_MONOMER
   KEGG R00014

5. GTP:oxaloacetate carboxy-lyase (adding GTP;phosphoenolpyruvate-forming), EC 4.1.1.32
   H(+) + oxaloacetate + GTP ⇌ CO(2) + GDP(2-) + phosphoenolpyruvate  (intracellular)
   Genes: SOTONE8_00761 or MetaCyc_GJU4_751_MONOMER
   KEGG R00431

6. ITP:oxaloacetate carboxy-lyase (adding ITP; phosphoenolpyruvate-forming), EC 4.1.1.32, 4.1.1.49
   H(+) + CO(2) + phosphoenolpyruvate + IDP ⇌ ITP(3-) + oxaloacetate  (intracellular)
   Genes: SOTONE8_00761
   KEGG R00726

7. (S)-malate:NAD+ oxidoreductase, EC 1.1.1.299, 1.1.1.37, 1.1.1.38
   H(+) + NADH(2-) + oxaloacetate ⇌ NAD(+) + (S)-malate  (intracellular)
   Genes: SOTONE8_00401
   KEGG R00342

8. (S)-malate hydro-lyase (fumarate-forming), EC 4.2.1.2
   H2O + fumarate(2-) ⇌ (S)-malate  (intracellular)
   Genes: SOTONE8_00918
   KEGG R01082

9. (S)-malate:NADP+ oxidoreductase, EC 1.1.1.299, 1.1.1.82
   H(+) + oxaloacetate + NADPH ⇌ NADP(+) + (S)-malate  (intracellular)
   Genes: SOTONE8_00401 or MetaCyc_GJU4_397_MONOMER
   KEGG R00343

10. (S)-malate:NAD+ oxidoreductase (decarboxylating), EC 1.1.1.38, 1.1.1.39, 1.1.1.40, 4.1.1.3
   NAD(+) + (S)-malate ⇌ NADH(2-) + CO(2) + pyruvate  (intracellular)
   Genes: MetaCyc_GJU4_397_MONOMER
   KEGG R00214

11. pyruvate:ferredoxin 2-oxidoreductase (CoA-acetylating), EC 1.2.7.-, 1.2.7.1
   H(+) + CO(2) + reduced ferredoxin + acetyl-CoA(4-) ⇌ CoA + oxidized ferredoxin + pyruvate  (intracellular)
   Genes: SOTONE8_00259 or SOTONE8_00260 or SOTONE8_00261 or SOTONE8_00595
   KEGG R01196

12. ATP:pyruvate 2-O-phosphotransferase, EC 2.7.1.40
   pyruvate + ATP ⇌ H(+) + ADP + phosphoenolpyruvate  (intracellular)
   Genes: SOTONE8_00353 or SOTONE8_00536 or MetaCyc_GJU4_351_MONOMER
   KEGG R00200

13. NTP:pyruvate O2-phosphotransferase, EC 2.7.1.40
   pyruvate + ribonucleoside triphosphate ⇌ ribonucleoside diphosphate + phosphoenolpyruvate  (intracellular)
   Genes: SOTONE8_00353
   KEGG R02320

14. ATP:oxaloacetate carboxy-lyase (transphosphorylating;phosphoenolpyruvate-forming), EC 4.1.1.49
   CO(2) + ADP + phosphoenolpyruvate ⇌ ATP + oxaloacetate  (intracellular)
   Genes: SOTONE8_00761 or MetaCyc_GJU4_751_MONOMER
   KEGG R00341

15. phosphate:oxaloacetate carboxy-lyase (adding phosphate;phosphoenolpyruvate-forming), EC 4.1.1.31
   H(+) + oxaloacetate + phosphate ⇌ CO(2) + H2O + phosphoenolpyruvate  (intracellular)
   Genes: SOTONE8_00761
   KEGG R00345

16. (S)-Malate:NADP+ oxidoreductase(oxaloacetate-decarboxylating), EC 1.1.1.38, 1.1.1.39, 1.1.1.40, 4.1.1.3
   CO(2) + pyruvate + NADPH ⇌ NADP(+) + (S)-malate  (intracellular)
   Genes: MetaCyc_GJU4_397_MONOMER
   KEGG R00216

17. diphosphate:oxaloacetate carboxy-lyase (transphosphorylating;phosphoenolpyruvate-forming), EC 4.1.1.38
   CO(2) + phosphoenolpyruvate + phosphate ⇌ diphosphate(3-) + oxaloacetate  (intracellular)
   Genes: MetaCyc_GJU4_751_MONOMER
   KEGG R00346

18. ATP:pyruvate,water phosphotransferase, EC 2.7.9.2
   H2O + pyruvate + ATP ⇌ 2 H(+) + AMP + phosphoenolpyruvate + phosphate  (intracellular)
   Genes: SOTONE8_00353
   KEGG R00199

19. Acetyl-CoA:formate C-acetyltransferase, EC 1.97.1.4, 2.3.1.54
   CoA + pyruvate ⇌ acetyl-CoA(4-) + formate  (intracellular)
   Genes: SOTONE8_00259 or SOTONE8_00260 or SOTONE8_00261 or SOTONE8_00595
   KEGG R00212

20. (R)-Lactate:NAD+ oxidoreductase, EC 1.1.1.28
   H(+) + NADH(2-) + pyruvate ⇌ (R)-lactate + NAD(+)  (intracellular)
   KEGG R00704

21. enzyme N6-(dihydrolipoyl)lysine:NAD+ oxidoreductase, EC 1.8.1.4
   H(+) + NADH(2-) + Enzyme N6-(lipoyl)lysine ⇌ dihydrolipoylprotein + NAD(+)  (intracellular)
   Genes: SOTONE8_00595 or SOTONE8_00057 or SOTONE8_00058 or SOTONE8_00426 or SOTONE8_00362 or SOTONE8_00259 or SOTONE8_00260 or SOTONE8_00261
   KEGG R07618

22. (S)-Lactate:NAD+ oxidoreductase, EC 1.1.1.27
   H(+) + NADH(2-) + pyruvate ⇌ (S)-lactate + NAD(+)  (intracellular)
   KEGG R00703

23. Succinate:ubiquinone oxidoreductase, EC 1.3.5.1
   succinate(2-) + Ubiquinone ⇌ Ubiquinol + fumarate(2-)  (intracellular)
   Genes: SOTONE8_00629 or SOTONE8_00630 or SOTONE8_00632
   KEGG R02164

Genes: SOTONE8_00259, SOTONE8_00260, SOTONE8_00261, SOTONE8_00595, MetaCyc_GJU4_259_MONOMER, MetaCyc_GJU4_260_MONOMER, MetaCyc_GJU4_261_MONOMER, SOTONE8_00353, SOTONE8_00536, MetaCyc_GJU4_351_MONOMER, SOTONE8_00057, SOTONE8_00058, SOTONE8_00426, SOTONE8_00362, SOTONE8_00761, MetaCyc_GJU4_751_MONOMER, SOTONE8_00918, SOTONE8_00401, SOTONE8_00125, SOTONE8_00126, SOTONE8_00279, SOTONE8_00307, SOTONE8_00629, SOTONE8_00630, SOTONE8_00632, MetaCyc_GJU4_397_MONOMER